# Biosynthesis of secondary metabolites - Pseudomonas extremorientalis 1502IPR-01
KEGG pathway pext01110
Organism: Pseudomonas extremorientalis 1502IPR-01
Projected from a reference pathway through KEGG orthologs, so not all of it need apply to this organism.
Only part of this genome's gene assignments is listed here.
Class: Pathway map

[Heme biosynthesis, plants and bacteria, glutamate => heme (module M00121, partly present)]
1) L-Glutamate <=> L-Glutamyl-tRNA(Glu). tRNA(Glu) + L-Glutamate + ATP <=> L-Glutamyl-tRNA(Glu) + Diphosphate + AMP (R05578, EC 6.1.1.17). Catalysed by glutamyl-tRNA synthetase: gltX (LUU92_19290).
2) L-Glutamyl-tRNA(Glu) <=> (S)-4-Amino-5-oxopentanoate. L-Glutamyl-tRNA(Glu) + NADPH + H+ <=> (S)-4-Amino-5-oxopentanoate + tRNA(Glu) + NADP+ (R04109, EC 1.2.1.70). Catalysed by glutamyl-tRNA reductase: hemA (LUU92_03880).
3) (S)-4-Amino-5-oxopentanoate <=> 5-Aminolevulinate. Reaction R02272.
4) 5-Aminolevulinate <=> Porphobilinogen. Reaction R00036.
5) Porphobilinogen <=> Hydroxymethylbilane. 4 Porphobilinogen + H2O <=> Hydroxymethylbilane + 4 Ammonia (R00084, EC 2.5.1.61). Catalysed by hydroxymethylbilane synthase: hemC (LUU92_27865).
6) Hydroxymethylbilane <=> Uroporphyrinogen III. Reaction R03165.
7) Uroporphyrinogen III <=> Coproporphyrinogen III. Uroporphyrinogen III <=> Coproporphyrinogen III + 4 CO2 (R03197, EC 4.1.1.37). Catalysed by uroporphyrinogen decarboxylase: hemE (LUU92_02230).
8) Coproporphyrinogen III <=> Protoporphyrinogen IX. Coproporphyrinogen III + 2 S-Adenosyl-L-methionine <=> Protoporphyrinogen IX + 2 CO2 + 2 L-Methionine + 2 5'-Deoxyadenosine (R06895, EC 1.3.98.3). Catalysed by oxygen-independent coproporphyrinogen III oxidase: hemN (LUU92_21235).
9) Protoporphyrinogen IX => Protoporphyrin. Reaction R03222 or R09489 or R12605.
10) Protoporphyrin <=> Heme. Reaction R00310.

[C10-C20 isoprenoid biosynthesis, bacteria (module M00364, partly present)]
1) Dimethylallyl diphosphate + Isopentenyl diphosphate <=> Geranyl diphosphate. Dimethylallyl diphosphate + Isopentenyl diphosphate <=> Diphosphate + Geranyl diphosphate (R01658, EC 2.5.1.1). Catalysed by geranylgeranyl diphosphate synthase, type II: ispA (LUU92_25565).
2) Geranyl diphosphate + Isopentenyl diphosphate <=> trans,trans-Farnesyl diphosphate. Geranyl diphosphate + Isopentenyl diphosphate <=> Diphosphate + trans,trans-Farnesyl diphosphate (R02003, EC 2.5.1.10). Catalysed by geranylgeranyl diphosphate synthase, type II: ispA.
3) trans,trans-Farnesyl diphosphate + Isopentenyl diphosphate <=> Geranylgeranyl diphosphate. trans,trans-Farnesyl diphosphate + Isopentenyl diphosphate <=> Diphosphate + Geranylgeranyl diphosphate (R02061, EC 2.5.1.29). Catalysed by geranylgeranyl diphosphate synthase, type II: ispA.

[Further reactions]
trans-Anhydromevalonate 5-phosphate <=> Isopentenyl phosphate. trans-Anhydromevalonate 5-phosphate <=> Isopentenyl phosphate + CO2 (R12895, EC 4.1.1.126). Catalysed by flavin prenyltransferase: ubiX (LUU92_25450).
Pyruvate <=> (S)-2-Acetolactate. (S)-2-Acetolactate + CO2 <=> 2 Pyruvate (R00226, EC 2.2.1.6). Catalysed by acetolactate synthase I/III small subunit: ilvN (LUU92_24505).
2-Oxobutanoate <=> (S)-2-Aceto-2-hydroxybutanoate. Pyruvate + 2-Oxobutanoate <=> (S)-2-Aceto-2-hydroxybutanoate + CO2 (R08648, EC 2.2.1.6). Catalysed by acetolactate synthase I/III small subunit: ilvN.
3-(Imidazol-4-yl)-2-oxopropyl phosphate <=> L-Histidinol phosphate. L-Histidinol phosphate + 2-Oxoglutarate <=> 3-(Imidazol-4-yl)-2-oxopropyl phosphate + L-Glutamate (R03243, EC 2.6.1.9). Catalysed by histidinol-phosphate aminotransferase: hisC (LUU92_04695), hisC (LUU92_08540).
Glycine <=> Ammonia. Glycine + Tetrahydrofolate + NAD+ <=> 5,10-Methylenetetrahydrofolate + Ammonia + CO2 + NADH + H+ (R01221, EC 1.4.1.27). Catalysed by dihydrolipoyl dehydrogenase: lpdA (LUU92_09325), lpdA (LUU92_18355); glycine cleavage system T protein (aminomethyltransferase): gcvT (LUU92_22900), gcvT (LUU92_27590).
GTP <=> 2,5-Diamino-6-(5-phospho-D-ribosylamino)pyrimidin-4(3H)-one. GTP + 4 H2O <=> Formate + 2,5-Diamino-6-(5-phospho-D-ribosylamino)pyrimidin-4(3H)-one + 2 Orthophosphate (R00425, EC 3.5.4.25). Catalysed by 3,4-dihydroxy 2-butanone 4-phosphate synthase / GTP cyclohydrolase II: ribB (LUU92_25615).
D-Ribulose 5-phosphate <=> L-3,4-Dihydroxybutan-2-one 4-phosphate. D-Ribulose 5-phosphate <=> L-3,4-Dihydroxybutan-2-one 4-phosphate + Formate (R07281, EC 4.1.99.12). Catalysed by 3,4-dihydroxy 2-butanone 4-phosphate synthase / GTP cyclohydrolase II: ribB.
4-Hydroxy-3-polyprenylbenzoate <=> 2-Polyprenylphenol. 2-Polyprenylphenol + CO2 <=> 4-Hydroxy-3-polyprenylbenzoate (R04985, EC 4.1.1.98). Catalysed by flavin prenyltransferase: ubiX.
D-Fructose 6-phosphate <=> D-Mannose 6-phosphate. D-Mannose 6-phosphate <=> D-Fructose 6-phosphate (R00772, EC 5.3.1.8). Catalysed by mannose-1-phosphate guanylyltransferase / mannose-6-phosphate isomerase: LUU92_05125.
D-Mannose 1-phosphate <=> GDP-mannose. GTP + D-Mannose 1-phosphate <=> Diphosphate + GDP-mannose (R00885, EC 2.7.7.13). Catalysed by mannose-1-phosphate guanylyltransferase / mannose-6-phosphate isomerase: LUU92_05125.
L-Methionine <=> S-Adenosyl-L-methionine. Orthophosphate + Diphosphate + S-Adenosyl-L-methionine <=> ATP + L-Methionine + H2O (R00177, EC 2.5.1.6). Catalysed by S-adenosylmethionine synthetase: metK (LUU92_26815).
L-Aspartate <=> 4-Phospho-L-aspartate. ATP + L-Aspartate <=> ADP + 4-Phospho-L-aspartate (R00480, EC 2.7.2.4). Catalysed by aspartate kinase: LUU92_22095.
(2S,4S)-4-Hydroxy-2,3,4,5-tetrahydrodipicolinate <=> 2,3,4,5-Tetrahydrodipicolinate. 2,3,4,5-Tetrahydrodipicolinate + NAD+ + H2O <=> (2S,4S)-4-Hydroxy-2,3,4,5-tetrahydrodipicolinate + NADH + H+ (R04198, EC 1.17.1.8). Catalysed by 4-hydroxy-tetrahydrodipicolinate reductase: dapB (LUU92_24750).
(2S,4S)-4-Hydroxy-2,3,4,5-tetrahydrodipicolinate <=> 2,3,4,5-Tetrahydrodipicolinate. 2,3,4,5-Tetrahydrodipicolinate + NADP+ + H2O <=> (2S,4S)-4-Hydroxy-2,3,4,5-tetrahydrodipicolinate + NADPH + H+ (R04199, EC 1.17.1.8). Catalysed by 4-hydroxy-tetrahydrodipicolinate reductase: dapB.
LL-2,6-Diaminoheptanedioate <=> meso-2,6-Diaminoheptanedioate (R02735, EC 5.1.1.7). Catalysed by diaminopimelate epimerase: dapF (LUU92_27925).
Phosphoenolpyruvate + D-Erythrose 4-phosphate <=> 2-Dehydro-3-deoxy-D-arabino-heptonate 7-phosphate. Phosphoenolpyruvate + D-Erythrose 4-phosphate + H2O <=> 2-Dehydro-3-deoxy-D-arabino-heptonate 7-phosphate + Orthophosphate (R01826, EC 2.5.1.54). Catalysed by 3-deoxy-7-phosphoheptulonate synthase: LUU92_10550.
2-Dehydro-3-deoxy-D-arabino-heptonate 7-phosphate <=> 3-Dehydroquinate. 2-Dehydro-3-deoxy-D-arabino-heptonate 7-phosphate <=> 3-Dehydroquinate + Orthophosphate (R03083, EC 4.2.3.4). Catalysed by 3-dehydroquinate synthase: aroB (LUU92_02210).
Citrate <=> cis-Aconitate. Citrate <=> cis-Aconitate + H2O (R01325, EC 4.2.1.3). Catalysed by aconitate hydratase 2 / 2-methylisocitrate dehydratase: acnB (LUU92_15505).
cis-Aconitate <=> Isocitrate. Isocitrate <=> cis-Aconitate + H2O (R01900, EC 4.2.1.3). Catalysed by aconitate hydratase 2 / 2-methylisocitrate dehydratase: acnB.
Isocitrate <=> Glyoxylate. Isocitrate <=> Succinate + Glyoxylate (R00479, EC 4.1.3.1). Catalysed by isocitrate/methylisocitrate lyase: aceA (LUU92_17260).
ADP-glucose <=> Amylose. ADP-glucose + Amylose <=> ADP + Amylose (R02421, EC 2.4.1.21). Catalysed by starch synthase: glgA (LUU92_14915).
Phenylpyruvate <=> L-Phenylalanine. L-Phenylalanine + 2-Oxoglutarate <=> Phenylpyruvate + L-Glutamate (R00694, EC 2.6.1.9). Catalysed by histidinol-phosphate aminotransferase: hisC.
L-Glutamate + L-Cysteine => gamma-L-Glutamyl-L-cysteine. ATP + L-Glutamate + L-Cysteine <=> ADP + Orthophosphate + gamma-L-Glutamyl-L-cysteine (R00894, EC 6.3.2.2). Catalysed by glutamate---cysteine ligase: gshA (LUU92_01245).
Acetyl-CoA <=> Malonyl-CoA. ATP + Acetyl-CoA + HCO3- <=> ADP + Orthophosphate + Malonyl-CoA (R00742, EC 6.4.1.2). Catalysed by acetyl-CoA carboxylase, biotin carboxylase subunit: accC (LUU92_03235); acetyl-CoA carboxylase carboxyl transferase subunit beta: accD (LUU92_19180).
4-Hydroxybenzoyl-CoA <=> 4-Hydroxybenzoate. 4-Hydroxybenzoyl-CoA + H2O <=> 4-Hydroxybenzoate + CoA (R01301, EC 3.1.2.23). Catalysed by 4-hydroxybenzoyl-CoA thioesterase: ybgC (LUU92_22970).
Pyruvate <=> Phosphoenolpyruvate. ATP + Pyruvate <=> ADP + Phosphoenolpyruvate (R00200, EC 2.7.1.40). Catalysed by pyruvate kinase: pyk (LUU92_09210), pyk (LUU92_23150).
Pyruvate <=> Acetyl-CoA. Pyruvate + CoA + NAD+ <=> Acetyl-CoA + CO2 + NADH + H+ (R00209, EC 1.2.1.104). Catalysed by pyruvate dehydrogenase E1 component: aceE (LUU92_02445), aceE (LUU92_18010); dihydrolipoyl dehydrogenase: lpdA.
4-Coumarate <=> 4-Hydroxystyrene. 4-Coumarate <=> 4-Hydroxystyrene + CO2 (R02952, EC 4.1.1.102). Catalysed by flavin prenyltransferase: ubiX.
L-Tyrosine <=> 3-(4-Hydroxyphenyl)pyruvate. L-Tyrosine + 2-Oxoglutarate <=> 3-(4-Hydroxyphenyl)pyruvate + L-Glutamate (R00734, EC 2.6.1.9). Catalysed by histidinol-phosphate aminotransferase: hisC.
Menaquinone <=> Menaquinol. Menaquinone + H+ + NADH <=> Menaquinol + NAD+ (R02964, EC 1.6.5.2). Catalysed by NAD(P)H dehydrogenase (quinone): wrbA (LUU92_17090).
Phylloquinol <=> Phylloquinone. Phylloquinone + NADH + H+ <=> Phylloquinol + NAD+ (R03816, EC 1.6.5.2). Catalysed by NAD(P)H dehydrogenase (quinone): wrbA.
2-Oxoglutarate <=> Succinyl-CoA. 2-Oxoglutarate + CoA + NAD+ <=> Succinyl-CoA + CO2 + NADH + H+ (R08549, EC 1.2.1.105). Catalysed by dihydrolipoyl dehydrogenase: lpdA; 2-oxoglutarate dehydrogenase E2 component (dihydrolipoamide succinyltransferase): odhB (LUU92_09320).
L-Glutamate <=> 2-Oxoglutarate. 2 L-Glutamate + NADP+ <=> L-Glutamine + 2-Oxoglutarate + NADPH + H+ (R00114, EC 1.4.1.13). Catalysed by glutamate synthase (NADPH) large chain: gltB (LUU92_02220).
L-Glutamate <=> N-Acetyl-L-glutamate. Acetyl-CoA + L-Glutamate <=> CoA + N-Acetyl-L-glutamate (R00259, EC 2.3.1.1). Catalysed by amino-acid N-acetyltransferase: argA (LUU92_27535).
N-Acetyl-L-glutamate <=> N-Acetyl-L-glutamate 5-phosphate. ATP + N-Acetyl-L-glutamate <=> ADP + N-Acetyl-L-glutamate 5-phosphate (R02649, EC 2.7.2.8). Catalysed by acetylglutamate kinase: argB (LUU92_28130).
Uroporphyrinogen I <=> Coproporphyrinogen I. Uroporphyrinogen I <=> Coproporphyrinogen I + 4 CO2 (R04972, EC 4.1.1.37). Catalysed by uroporphyrinogen decarboxylase: hemE.
Heme <=> Heme O. Heme + H2O + trans,trans-Farnesyl diphosphate <=> Heme O + Diphosphate (R07411, EC 2.5.1.141). Catalysed by heme o synthase: cyoE (LUU92_00330), cyoE (LUU92_24040).
L-Serine <=> Pyruvate. L-Serine <=> Pyruvate + Ammonia (R00220, EC 4.3.1.19). Catalysed by threonine dehydratase: ilvA (LUU92_13050), ilvA (LUU92_27360).
L-Serine <=> O-Phospho-L-serine. O-Phospho-L-serine + H2O <=> L-Serine + Orthophosphate (R00582, EC 3.1.3.3). Catalysed by phosphoserine phosphatase: serB (LUU92_02665).
L-Proline <=> (S)-1-Pyrroline-5-carboxylate. L-Proline + Quinone <=> (S)-1-Pyrroline-5-carboxylate + Hydroquinone (R01253, EC 1.5.5.2). Catalysed by RHH-type transcriptional regulator, proline utilization regulon repressor / proline dehydrogenase / delta 1-pyrroline-5-carboxylate dehydrogenase: putA (LUU92_02400).
CDP-diacylglycerol <=> Phosphatidylserine. CDP-diacylglycerol + L-Serine <=> CMP + Phosphatidylserine (R01800, EC 2.7.8.8). Catalysed by CDP-diacylglycerol---serine O-phosphatidyltransferase: pssA (LUU92_13640).
N-Acetyl-L-glutamate 5-semialdehyde <=> N-Acetyl-L-glutamate 5-phosphate. N-Acetyl-L-glutamate 5-semialdehyde + Orthophosphate + NADP+ <=> N-Acetyl-L-glutamate 5-phosphate + NADPH + H+ (R03443, EC 1.2.1.38). Catalysed by N-acetyl-gamma-glutamyl-phosphate reductase: argC (LUU92_26045).
sn-Glycerol 3-phosphate <=> 1-Acyl-sn-glycerol 3-phosphate. sn-Glycerol 3-phosphate + Acyl-CoA <=> 1-Acyl-sn-glycerol 3-phosphate + CoA (R00851, EC 2.3.1.15). Catalysed by glycerol-3-phosphate O-acyltransferase: plsB (LUU92_06495).
D-Glyceraldehyde 3-phosphate <=> Glycerone phosphate (R01015, EC 5.3.1.1). Catalysed by triosephosphate isomerase (TIM): tpiA (LUU92_24700).
2-Oxoadipate <=> Glutaryl-CoA. 2-Oxoadipate + CoA + NAD+ <=> Glutaryl-CoA + CO2 + NADH + H+ (R01933, EC 1.2.1.-). Catalysed by dihydrolipoyl dehydrogenase: lpdA; 2-oxoglutarate dehydrogenase E2 component (dihydrolipoamide succinyltransferase): odhB.
L-Arginine <=> L-Citrulline. L-Arginine + H2O <=> L-Citrulline + Ammonia (R00552, EC 3.5.3.6). Catalysed by arginine deiminase: arcA (LUU92_22860).
D-Glucose 1-phosphate <=> alpha-D-Glucose 6-phosphate (R00959, EC 5.4.2.2). Catalysed by phosphoglucomutase: pgm (LUU92_13860).
6-Phospho-D-gluconate <=> D-Ribulose 5-phosphate. 6-Phospho-D-gluconate + NADP+ <=> D-Ribulose 5-phosphate + CO2 + NADPH + H+ (R01528, EC 1.1.1.44). Catalysed by 6-phosphogluconate dehydrogenase: gnd (LUU92_12810).
6-Phospho-D-gluconate <=> D-Ribulose 5-phosphate. 6-Phospho-D-gluconate + NAD+ <=> D-Ribulose 5-phosphate + CO2 + NADH + H+ (R10221, EC 1.1.1.343). Catalysed by 6-phosphogluconate dehydrogenase: gnd.
D-Glucose 1-phosphate <=> D-Glucose 6-phosphate (R08639, EC 5.4.2.2). Catalysed by phosphoglucomutase: pgm.
1D-myo-Inositol 3-phosphate <=> myo-Inositol. 1D-myo-Inositol 3-phosphate + H2O <=> myo-Inositol + Orthophosphate (R01187, EC 3.1.3.25). Catalysed by myo-inositol-1(or 4)-monophosphatase: suhB (LUU92_23765).
Starch <=> D-Glucose 1-phosphate. Starch + Orthophosphate <=> Amylose + D-Glucose 1-phosphate (R02111, EC 2.4.1.1). Catalysed by 4-alpha-glucanotransferase: malQ (LUU92_14925).
Succinate <=> Succinyl-CoA. ATP + Succinate + CoA <=> ADP + Orthophosphate + Succinyl-CoA (R00405, EC 6.2.1.5). Catalysed by succinyl-CoA synthetase alpha subunit: sucD (LUU92_09335); succinyl-CoA synthetase beta subunit: sucC (LUU92_09330).
L-Threonine <=> 2-Oxobutanoate. L-Threonine <=> 2-Oxobutanoate + Ammonia (R00996, EC 4.3.1.19). Catalysed by threonine dehydratase: ilvA.
Xanthosine 5'-phosphate <=> Xanthosine. Xanthosine 5'-phosphate + H2O <=> Xanthosine + Orthophosphate (R02719, EC 3.1.3.5). Catalysed by 5'/3'-nucleotidase: surE (LUU92_06710).
Sulfate <=> Adenylyl sulfate. ATP + Sulfate <=> Diphosphate + Adenylyl sulfate (R00529, EC 2.7.7.4). Catalysed by sulfate adenylyltransferase subunit 2: cysD (LUU92_03995).
Butanoyl-CoA <=> Crotonoyl-CoA. Butanoyl-CoA + FAD <=> FADH2 + Crotonoyl-CoA (R01175, EC 1.3.8.7). Catalysed by acyl-CoA dehydrogenase: LUU92_17820.
(S)-2-Methylbutanoyl-CoA <=> 2-Methylbut-2-enoyl-CoA. (S)-2-Methylbutanoyl-CoA + Acceptor <=> 2-Methylbut-2-enoyl-CoA + Reduced acceptor (R03172, EC 1.3.8.7). Catalysed by acyl-CoA dehydrogenase: LUU92_17820.
5'-Phosphoribosyl-N-formylglycinamide <=> 2-(Formamido)-N1-(5'-phosphoribosyl)acetamidine. ATP + 5'-Phosphoribosyl-N-formylglycinamide + L-Glutamine + H2O <=> ADP + Orthophosphate + 2-(Formamido)-N1-(5'-phosphoribosyl)acetamidine + L-Glutamate (R04463, EC 6.3.5.3). Catalysed by phosphoribosylformylglycinamidine synthase: purL (LUU92_23560).
2-(Formamido)-N1-(5'-phosphoribosyl)acetamidine <=> Aminoimidazole ribotide. ATP + 2-(Formamido)-N1-(5'-phosphoribosyl)acetamidine <=> ADP + Orthophosphate + Aminoimidazole ribotide (R04208, EC 6.3.3.1). Catalysed by phosphoribosylformylglycinamidine cyclo-ligase: purM (LUU92_20865).
Ethanol <=> Acetaldehyde. Ethanol + 2 Ferricytochrome c <=> 2 Ferrocytochrome c + Acetaldehyde + 2 H+ (R05198, EC 1.1.2.8). Catalysed by alcohol dehydrogenase (cytochrome c): exaA (LUU92_18265).
Tabtoxinine-beta-lactam <=> N1-Acetyl-tabtoxinine-beta-lactam. Acetyl-CoA + Tabtoxinine-beta-lactam <=> CoA + N1-Acetyl-tabtoxinine-beta-lactam (R10893, EC 2.3.1.-). Catalysed by acetyltransferase: LUU92_03045.
Enzyme N6-(dihydrolipoyl)lysine + NAD+ <=> Enzyme N6-(lipoyl)lysine + NADH + H+ (R07618, EC 1.8.1.4). Catalysed by dihydrolipoyl dehydrogenase: lpdA.
